One subsystem of Lactobacillus salivarius strain LMG 14476 (Tjmoutinho/Lactobacillus), a genome-scale metabolic model of Ligilactobacillus salivarius: 7 reactions and 4 genes.
The model file names no subsystems; reactions are grouped by the subsystem or pathway that their identifiers have in BiGG, VMH, KEGG or MetaCyc, so a group may be only a fragment of its pathway.

reaction | equation | compartment | EC | gene rule | PMID
UDP-N-acetylmuramoyl-L-alanyl-D-glutamate:L-lysine gamma-ligase (ADP-forming) | ATP + L-Lysine + UDP-N-acetylmuramoyl-L-alanyl-D-glutamate <-> ADP + Phosphate + H+ + UDP-N-acetylmuramoyl-L-alanyl-D-glutamyl-L-lysine | cytosol | 6.3.2.7 | 1624__SBML_DOT0SBML_DOT__peg_._589 | -
Undecaprenyl-diphosphate phosphohydrolase | H2O + Bactoprenyl diphosphate -> Phosphate + 2 H+ + Undecaprenylphosphate | cytosol | 3.6.1.27 | - | -
UDPMurAc(oyl-L-Ala-D-gamma-Glu-L-Lys-D-Ala-D-Ala):undecaprenyl-phosphate phospho-N-acetylmuramoyl-pentapeptide-transferase | Undecaprenylphosphate + UDPMurAc(oyl-L-Ala-D-gamma-Glu-L-Lys-D-Ala-D-Ala) <-> UMP + MurAc(oyl-L-Ala-D-gamma-Glu-L-Lys-D-Ala-D-Ala)-diphospho- undecaprenol | cytosol | 2.7.8.13 | 1624__SBML_DOT0SBML_DOT__peg_._1154 | -
UDP-N-acetylmuramoyl-L-alanyl-gamma-D-glutamyl-meso-2,6-diaminopimeloyl-D-alanyl-D-alanine:undecaprenyl-phosphate phospho-N-acetylmuramoyl-pentapeptide-transferase | Undecaprenylphosphate + UDP-N-acetylmuramoyl-L-alanyl-D-glutamyl-6-carboxy-L-lysyl-D-alanyl- D-alanine <-> UMP + Undecaprenyl-diphospho-N-acetylmuramoyl-L-alanyl-D-glutamyl-meso-2-6-diaminopimeloyl-D-alanyl-D-alanine | cytosol | 2.7.8.13 | 1624__SBML_DOT0SBML_DOT__peg_._1154 | -
UDP-N-acetyl-D-glucosamine:undecaprenyl-diphospho-N-acetylmuramoyl-L-alanyl-gamma-D-glutamyl-meso-2,6-diaminopimeloyl-D-alanyl-D-alanine 4-beta-N-acetylglucosaminlytransferase | UDP-N-acetylglucosamine + Undecaprenyl-diphospho-N-acetylmuramoyl-L-alanyl-D-glutamyl-meso-2-6-diaminopimeloyl-D-alanyl-D-alanine <-> UDP + Undecaprenyl-diphospho-N-acetylmuramoyl--N-acetylglucosamine-L-ala-D-glu-meso-2-6-diaminopimeloyl-D-ala-D-ala | cytosol | 2.4.1.227 | 1624__SBML_DOT0SBML_DOT__peg_._1152 | -
UDP-N-acetyl-D-glucosamine:N-acetyl-alpha-D-muramyl(oyl-L-Ala-gamma-D-Glu-L-Lys-D-Ala-D-Ala)-diphosphoundecaprenol 4-beta-N-acetylglucosaminlytransferase | UDP-N-acetylglucosamine + MurAc(oyl-L-Ala-D-gamma-Glu-L-Lys-D-Ala-D-Ala)-diphospho- undecaprenol <-> UDP + Undecaprenyl-diphospho-N-acetylmuramoyl-(N-acetylglucosamine)-L-alanyl-gamma-D-glutamyl-L-lysyl-D-alanyl-D-alanine | cytosol | 2.4.1.227 | 1624__SBML_DOT0SBML_DOT__peg_._1152 | -
Undecaprenyl-diphospho-N-acetylmuramoyl-(N-acetylglucosamine)-L-alanyl-gamma-D-glutamyl-L-lysyl-D-alanyl-D-alanine:ammonia ligase (ADP-forming) | ATP + NH3 + Undecaprenyl-diphospho-N-acetylmuramoyl-(N-acetylglucosamine)-L-alanyl-gamma-D-glutamyl-L-lysyl-D-alanyl-D-alanine -> ADP + Phosphate + H+ + Undecaprenyl-diphospho-N-acetylmuramoyl-(N-acetylglucosamine)-L-alanyl-D-isoglutaminyl-L-lysyl-D-alanyl-D-alanine | cytosol | 6.3.5.- | 1624__SBML_DOT0SBML_DOT__peg_._598 | -

Subsystem: Peptidoglycan biosynthesis